Transport, extracellular in Streptococcus dysgalactiae subsp. dysgalactiae ATCC 27957
Subsystem of AGORA 1.03 Streptococcus dysgalactiae subsp. dysgalactiae ATCC 27957, a genome-scale metabolic model of Streptococcus dysgalactiae subsp. dysgalactiae ATCC 27957. It holds 156 reactions and 101 genes.

- 2-Demethylmenaquinone 8 [extracellular space] + ATP [cytosol] + Water [cytosol] => 2-Demethylmenaquinone 8 [cytosol] + ADP [cytosol] + proton [cytosol] + hydrogenphosphate [cytosol]. 2-Demethylmenaquinone 8 uptake via ABC transporter, no gene assigned.
- 2-Oxobutanoate [extracellular space] + proton [extracellular space] <=> 2-Oxobutanoate [cytosol] + proton [cytosol]. 2-Oxobutanoate transport via proton symport, reversible, no gene assigned.
- L-dopa [extracellular space] + proton [extracellular space] => L-dopa [cytosol] + proton [cytosol]. L-Dopa transport in via proton symport, no gene assigned.
- 3-methyl-2-oxopentanoate [extracellular space] + proton [extracellular space] <=> 3-methyl-2-oxopentanoate [cytosol] + proton [cytosol]. 3-Methyl-2-oxopentanoate transport via proton symport reversible, no gene assigned.
- 5-hydroxy-L-tryptophan [extracellular space] + proton [extracellular space] => 5-hydroxy-L-tryptophan [cytosol] + proton [cytosol]. L-Dopa transport in via proton symport, no gene assigned.
- acetaldehyde [extracellular space] <=> acetaldehyde [cytosol]. Acetaldehyde Reversible Transport, no gene assigned.
- N-acetyl-D-glucosamine [extracellular space] + Phosphoenolpyruvate [cytosol] => N-acetyl-D-glucosamine 6-phosphate(2-) [cytosol] + pyruvate [cytosol]. N-Acetyl-D-glucosamine transport via PEP:Pyr PTS, encoded by unknown gene and g.2862.peg.410 and unknown genes.
- acetate [extracellular space] + proton [extracellular space] <=> acetate [cytosol] + proton [cytosol]. Acetate Reversible Transport via Proton Symport, no gene assigned.
- Adenine [extracellular space] + proton [extracellular space] <=> Adenine [cytosol] + proton [cytosol]. adenine transport in via proton symport, reversible, no gene assigned.
- L-alanyl-L-aspartate [extracellular space] + ATP [cytosol] + Water [cytosol] => ADP [cytosol] + L-alanyl-L-aspartate [cytosol] + proton [cytosol] + hydrogenphosphate [cytosol]. L-alanyl-L-aspartate transport via ABC system, encoded by (g.2862.peg.1059 or g.2862.peg.1163 or g.2862.peg.1199) or (g.2862.peg.1936 or g.2862.peg.1191) or (g.2862.peg.1403 or g.2862.peg.1117) or g.2862.peg.194 or (g.2862.peg.1624 or g.2862.peg.1398).
- L-alanyl-L-glutamine [extracellular space] + ATP [cytosol] + Water [cytosol] => ADP [cytosol] + L-alanyl-L-glutamine [cytosol] + proton [cytosol] + hydrogenphosphate [cytosol]. L-alanyl-L-glutamine transport via ABC system, encoded by (g.2862.peg.1199 or g.2862.peg.1163 or g.2862.peg.1059) or (g.2862.peg.1936 or g.2862.peg.1191) or (g.2862.peg.1403 or g.2862.peg.1117) or g.2862.peg.194 or (g.2862.peg.1398 or g.2862.peg.1624).
- L-alanyl-L-glutamate [extracellular space] + ATP [cytosol] + Water [cytosol] => ADP [cytosol] + L-alanyl-L-glutamate [cytosol] + proton [cytosol] + hydrogenphosphate [cytosol]. L-alanyl-L-glutamate transport via ABC system, encoded by (g.2862.peg.1163 or g.2862.peg.1199 or g.2862.peg.1059) or (g.2862.peg.1191 or g.2862.peg.1936) or (g.2862.peg.1117 or g.2862.peg.1403) or g.2862.peg.194 or (g.2862.peg.1398 or g.2862.peg.1624).
- L-alanylglycine [extracellular space] + ATP [cytosol] + Water [cytosol] => ADP [cytosol] + L-alanylglycine [cytosol] + proton [cytosol] + hydrogenphosphate [cytosol]. L-alanylglycine transport via ABC system, encoded by (g.2862.peg.1059 or g.2862.peg.1163 or g.2862.peg.1199) or (g.2862.peg.1936 or g.2862.peg.1191) or (g.2862.peg.1117 or g.2862.peg.1403) or g.2862.peg.194 or (g.2862.peg.1624 or g.2862.peg.1398).
- L-alanyl-L-histidine [extracellular space] + ATP [cytosol] + Water [cytosol] => ADP [cytosol] + L-alanyl-L-histidine [cytosol] + proton [cytosol] + hydrogenphosphate [cytosol]. L-alanyl-L-histidine transport via ABC system, encoded by (g.2862.peg.1163 or g.2862.peg.1199 or g.2862.peg.1059) or (g.2862.peg.1936 or g.2862.peg.1191) or (g.2862.peg.1403 or g.2862.peg.1117) or g.2862.peg.194 or (g.2862.peg.1624 or g.2862.peg.1398).
- L-alanyl-L-leucine [extracellular space] + ATP [cytosol] + Water [cytosol] => ADP [cytosol] + L-alanyl-L-leucine [cytosol] + proton [cytosol] + hydrogenphosphate [cytosol]. L-alanyl-L-leucine transport via ABC system, encoded by (g.2862.peg.1199 or g.2862.peg.1163 or g.2862.peg.1059) or (g.2862.peg.1936 or g.2862.peg.1191) or (g.2862.peg.1117 or g.2862.peg.1403) or g.2862.peg.194 or (g.2862.peg.1624 or g.2862.peg.1398).
- L-alanyl-L-threonine [extracellular space] + ATP [cytosol] + Water [cytosol] => ADP [cytosol] + L-alanyl-L-threonine [cytosol] + proton [cytosol] + hydrogenphosphate [cytosol]. L-alanyl-L-threonine transport via ABC system, encoded by (g.2862.peg.1059 or g.2862.peg.1199 or g.2862.peg.1163) or (g.2862.peg.1191 or g.2862.peg.1936) or (g.2862.peg.1117 or g.2862.peg.1403) or g.2862.peg.194 or (g.2862.peg.1398 or g.2862.peg.1624).
- L-alanine [extracellular space] + proton [extracellular space] <=> L-alanine [cytosol] + proton [cytosol]. L-Alanine Reversible Transport via Proton Symport, no gene assigned.
- Arbutin [extracellular space] + Phosphoenolpyruvate [cytosol] => Arbutin 6-phosphate [cytosol] + pyruvate [cytosol]. arbutin transport via PEP:Pyr PTS, encoded by g.2862.peg.410 and unknown genes.
- L-arabinose [extracellular space] + ATP [cytosol] + Water [cytosol] => ADP [cytosol] + L-arabinose [cytosol] + proton [cytosol] + hydrogenphosphate [cytosol]. L-arabinose transport via ABC system (EC 3.6.3.17), encoded by g.2862.peg.1642.
- L-argininium(1+) [extracellular space] + proton [extracellular space] => L-argininium(1+) [cytosol] + proton [cytosol]. L arginine transport in via proton symport, no gene assigned.
- L-argininium(1+) [extracellular space] + Ornithine [cytosol] <=> L-argininium(1+) [cytosol] + Ornithine [extracellular space]. Y+Lat2 Utilized Transport, encoded by g.2862.peg.465.
- Arsenobetaine [extracellular space] + ATP [cytosol] + Water [cytosol] => ADP [cytosol] + Arsenobetaine [cytosol] + proton [cytosol] + hydrogenphosphate [cytosol]. arsenobetaine transport in via ABC system, encoded by g.2862.peg.1071 and g.2862.peg.1469 and g.2862.peg.1469.
- L-asparagine [extracellular space] + proton [extracellular space] <=> L-asparagine [cytosol] + proton [cytosol]. L-asparagine reversible transport via proton symport, no gene assigned.
- L-aspartate(1-) [extracellular space] + proton [extracellular space] <=> L-aspartate(1-) [cytosol] + proton [cytosol]. L-aspartate reversible transport via proton symport, no gene assigned.
- (R)-3-hydroxybutyrate [extracellular space] <=> (R)-3-hydroxybutyrate [cytosol]. Transport of (R)-3-hydroxybutanoate [extraorganism-cytosol](passive), encoded by g.2862.peg.729.
- ATP [cytosol] + Biotin [extracellular space] + Water [cytosol] => ADP [cytosol] + Biotin [cytosol] + proton [cytosol] + hydrogenphosphate [cytosol]. Biotin transport via ABC system, encoded by g.2862.peg.1725.
- calcium(2+) [extracellular space] + proton [cytosol] => calcium(2+) [cytosol] + proton [extracellular space]. Calcium transport via proton antiport, irreversible, encoded by unknown gene.
- ATP [cytosol] + Cadmium [cytosol] + Water [cytosol] => ADP [cytosol] + Cadmium [extracellular space] + proton [cytosol] + hydrogenphosphate [cytosol]. cadmium transport out via ABC system (EC 3.6.3.3, 3.6.3.46), encoded by g.2862.peg.776.
- cellobiose [extracellular space] + Phosphoenolpyruvate [cytosol] => 6-Phospho-beta-D-glucosyl-(1,4)-D-glucose [cytosol] + pyruvate [cytosol]. cellobiose transport via PEPPyr PTS, encoded by (g.2862.peg.722 and g.2862.peg.1299) or g.2862.peg.1330.
- ATP [cytosol] + L-cysteinylglycine [extracellular space] + Water [cytosol] => ADP [cytosol] + L-cysteinylglycine [cytosol] + proton [cytosol] + hydrogenphosphate [cytosol]. L-cysteinylglycine transport via ABC system, encoded by (g.2862.peg.1059 or g.2862.peg.1199 or g.2862.peg.1163) or (g.2862.peg.1191 or g.2862.peg.1936) or (g.2862.peg.1403 or g.2862.peg.1117) or g.2862.peg.194 or (g.2862.peg.1624 or g.2862.peg.1398).
- Choline [extracellular space] + proton [extracellular space] <=> Choline [cytosol] + proton [cytosol]. choline transport via proton symport, reversible, no gene assigned.
- carbon dioxide [extracellular space] <=> carbon dioxide [cytosol]. CO2 Transporter via Diffusion, encoded by unknown gene.
- Co2+ [cytosol] <=> Co2+ [extracellular space]. cobalt transport in/out via permease (no H+), encoded by g.2862.peg.1021 or g.2862.peg.684.
- cytosine [extracellular space] + proton [extracellular space] => cytosine [cytosol] + proton [cytosol]. cytosine transport in via proton symport, no gene assigned.
- ATP [cytosol] + crotonobetaine [extracellular space] + Water [cytosol] => ADP [cytosol] + crotonobetaine [cytosol] + proton [cytosol] + hydrogenphosphate [cytosol]. Crotono-betaine ABC transport, encoded by g.2862.peg.1071 and g.2862.peg.1469 and g.2862.peg.1469.
- L-cysteine [extracellular space] + proton [extracellular space] <=> L-cysteine [cytosol] + proton [cytosol]. L-cysteine reversible transport via proton symport, no gene assigned.
- Cytidine [extracellular space] + proton [extracellular space] <=> Cytidine [cytosol] + proton [cytosol]. Cytidine Transport in via Proton Symport, Reversible, no gene assigned.
- 2-deoxyadenosine [extracellular space] + proton [extracellular space] <=> 2-deoxyadenosine [cytosol] + proton [cytosol]. deoxyadenosine transport in via proton symport reversible, no gene assigned.
- meso-2,6-Diaminoheptanedioate [extracellular space] + ATP [cytosol] + Water [cytosol] => meso-2,6-Diaminoheptanedioate [cytosol] + ADP [cytosol] + proton [cytosol] + hydrogenphosphate [cytosol]. M-diaminopimelic acid ABC transport, encoded by unknown gene.
- Deoxycytidine [extracellular space] + proton [extracellular space] <=> Deoxycytidine [cytosol] + proton [cytosol]. deoxycytidine transport in via proton symport reversible, no gene assigned.
- Deoxyguanosine [extracellular space] + proton [extracellular space] <=> Deoxyguanosine [cytosol] + proton [cytosol]. Deoxyguanosine transport via proton symport reversible, no gene assigned.
- dopaminium(1+) [cytosol] + proton [cytosol] => dopaminium(1+) [extracellular space] + proton [extracellular space]. Dopamine transport out via proton symport, no gene assigned.
- ATP [cytosol] + 2-deoxy-D-ribose [extracellular space] + Water [cytosol] => ADP [cytosol] + 2-deoxy-D-ribose [cytosol] + proton [cytosol] + hydrogenphosphate [cytosol]. Deoxyribose transport via ABC system, encoded by g.2862.peg.126 and g.2862.peg.884 and g.2862.peg.296 and g.2862.peg.670.
- ethanol [extracellular space] <=> ethanol [cytosol]. Ethanol Reversible Transport, no gene assigned.
- ATP [cytosol] + Fe2+ [extracellular space] + Water [cytosol] => ADP [cytosol] + Fe2+ [cytosol] + proton [cytosol] + hydrogenphosphate [cytosol]. iron (II) transport via ABC system, encoded by g.2862.peg.574 or g.2862.peg.481 or g.2862.peg.753.
- 2 Fe2+ + proton + Nicotinamide adenine dinucleotide <=> 2 Fe3+ + Nicotinamide adenine dinucleotide - reduced in the cytosol. Fe2 NAD oxidoreductase, encoded by g.2862.peg.889.
- ATP [cytosol] + Fe3+ [extracellular space] + Water [cytosol] => ADP [cytosol] + Fe3+ [cytosol] + proton [cytosol] + hydrogenphosphate [cytosol]. iron (III) transport via ABC system (EC 3.6.3.30), encoded by unknown gene.
- Folate [extracellular space] + proton [extracellular space] <=> Folate [cytosol] + proton [cytosol]. Folate transport via proton simport, encoded by unknown gene.
- Formate [extracellular space] + proton [extracellular space] <=> Formate [cytosol] + proton [cytosol]. formate transport in via proton symport, no gene assigned.
- D-Fructose [extracellular space] + Phosphoenolpyruvate [cytosol] => D-Fructose 1-phosphate [cytosol] + pyruvate [cytosol]. D-fructose transport via PEP:Pyr PTS, encoded by (g.2862.peg.2178 or g.2862.peg.959) and (g.2862.peg.2178 or g.2862.peg.959) and unknown gene and g.2862.peg.410 and (g.2862.peg.959 or g.2862.peg.2178).
- galactitol [extracellular space] + Phosphoenolpyruvate [cytosol] => Galactitol 1-phosphate [cytosol] + pyruvate [cytosol]. Galactitol transport via PEP:Pyr PTS, encoded by unknown gene and g.2862.peg.1875 and g.2862.peg.410 and unknown genes.
- ATP [cytosol] + D-Galactose [extracellular space] + Water [cytosol] => ADP [cytosol] + D-Galactose [cytosol] + proton [cytosol] + hydrogenphosphate [cytosol]. D-galactose transport via ABC system (EC 3.6.3.17), no gene assigned.
- D-Glucosamine [extracellular space] + Phosphoenolpyruvate [cytosol] => D-Glucosamine 6-phosphate [cytosol] + pyruvate [cytosol]. D-glucosamine transport via PEP:Pyr PTS, encoded by g.2862.peg.410 and unknown gene.
- ATP [cytosol] + gamma-butyrobetaine [extracellular space] + Water [cytosol] => ADP [cytosol] + gamma-butyrobetaine [cytosol] + proton [cytosol] + hydrogenphosphate [cytosol]. gbbtn[c] ABC transport, encoded by g.2862.peg.1071 and g.2862.peg.1469 and g.2862.peg.1469.
- glycolaldehyde [extracellular space] <=> glycolaldehyde [cytosol]. Glycoaldehydye reversible transport, no gene assigned.
- ATP [cytosol] + D-glucose [extracellular space] + Water [cytosol] => ADP [cytosol] + D-glucose [cytosol] + proton [cytosol] + hydrogenphosphate [cytosol]. D-glucose transport via ABC system (EC 3.6.3.17), encoded by g.2862.peg.1642.
- D-glucose [extracellular space] + Phosphoenolpyruvate [cytosol] => D-Glucose 6-phosphate [cytosol] + pyruvate [cytosol]. D-glucose transport via PEP:Pyr PTS, encoded by (unknown gene and g.2862.peg.410 and unknown genes or (g.2862.peg.1676 and g.2862.peg.1676).
- L-glutamine [extracellular space] + proton [extracellular space] <=> L-glutamine [cytosol] + proton [cytosol]. L-glutamine reversible transport via proton symport, no gene assigned.
- L-glutamate(1-) [extracellular space] + proton [extracellular space] <=> L-glutamate(1-) [cytosol] + proton [cytosol]. L-glutamate transport via proton symport, reversible, no gene assigned.
- ATP [cytosol] + Glycyl-L-asparagine [extracellular space] + Water [cytosol] => ADP [cytosol] + Glycyl-L-asparagine [cytosol] + proton [cytosol] + hydrogenphosphate [cytosol]. Glycyl-L-asparagine transport via ABC system, encoded by (g.2862.peg.1199 or g.2862.peg.1163 or g.2862.peg.1059) or (g.2862.peg.1936 or g.2862.peg.1191) or (g.2862.peg.1403 or g.2862.peg.1117) or g.2862.peg.194 or (g.2862.peg.1624 or g.2862.peg.1398).
- ATP [cytosol] + Glycyl-L-aspartate [extracellular space] + Water [cytosol] => ADP [cytosol] + Glycyl-L-aspartate [cytosol] + proton [cytosol] + hydrogenphosphate [cytosol]. Glycyl-L-aspartate transport via ABC system, encoded by (g.2862.peg.1059 or g.2862.peg.1163 or g.2862.peg.1199) or (g.2862.peg.1191 or g.2862.peg.1936) or (g.2862.peg.1403 or g.2862.peg.1117) or g.2862.peg.194 or (g.2862.peg.1398 or g.2862.peg.1624).
- ATP [cytosol] + glycine betaine [extracellular space] + Water [cytosol] => ADP [cytosol] + glycine betaine [cytosol] + proton [cytosol] + hydrogenphosphate [cytosol]. Glycine betaine transport via ABC system, encoded by (g.2862.peg.1071 and g.2862.peg.1469 and g.2862.peg.1469) or g.2862.peg.2060 or g.2862.peg.2116 or g.2862.peg.1071.
- ATP [cytosol] + Gly-Cys [extracellular space] + Water [cytosol] => ADP [cytosol] + Gly-Cys [cytosol] + proton [cytosol] + hydrogenphosphate [cytosol]. Gly-Cys ABC transporter, encoded by (g.2862.peg.1059 or g.2862.peg.1199 or g.2862.peg.1163) or (g.2862.peg.1191 or g.2862.peg.1936) or (g.2862.peg.1117 or g.2862.peg.1403) or g.2862.peg.194 or (g.2862.peg.1624 or g.2862.peg.1398).
- Glycerol [cytosol] <=> Glycerol [extracellular space]. Glycerol Transport via Channel, encoded by g.2862.peg.1180 or g.2862.peg.316.
- ATP [cytosol] + Glycyl-L-glutamine [extracellular space] + Water [cytosol] => ADP [cytosol] + Glycyl-L-glutamine [cytosol] + proton [cytosol] + hydrogenphosphate [cytosol]. Glycyl-L-glutamine transport via ABC system, encoded by (g.2862.peg.1059 or g.2862.peg.1163 or g.2862.peg.1199) or (g.2862.peg.1191 or g.2862.peg.1936) or (g.2862.peg.1403 or g.2862.peg.1117) or g.2862.peg.194 or (g.2862.peg.1624 or g.2862.peg.1398).
- ATP [cytosol] + Glycyl-L-glutamate [extracellular space] + Water [cytosol] => ADP [cytosol] + Glycyl-L-glutamate [cytosol] + proton [cytosol] + hydrogenphosphate [cytosol]. Glycyl-L-glutamate transport via ABC system, encoded by (g.2862.peg.1059 or g.2862.peg.1163 or g.2862.peg.1199) or (g.2862.peg.1936 or g.2862.peg.1191) or (g.2862.peg.1403 or g.2862.peg.1117) or g.2862.peg.194 or (g.2862.peg.1624 or g.2862.peg.1398).
- Glycylleucine [extracellular space] + proton [extracellular space] => Glycylleucine [cytosol] + proton [cytosol]. Transport of Glycylleucine by the Apical Pept1 Amino Acid Transporters, encoded by (g.2862.peg.1059 or g.2862.peg.1199 or g.2862.peg.1163) or (g.2862.peg.1936 or g.2862.peg.1191) or (g.2862.peg.1117 or g.2862.peg.1403) or g.2862.peg.194 or (g.2862.peg.1624 or g.2862.peg.1398).
- ATP [cytosol] + Glycyl-L-methionine [extracellular space] + Water [cytosol] => ADP [cytosol] + Glycyl-L-methionine [cytosol] + proton [cytosol] + hydrogenphosphate [cytosol]. Glycyl-L-methionine transport via ABC system, encoded by (g.2862.peg.1163 or g.2862.peg.1199 or g.2862.peg.1059) or (g.2862.peg.1936 or g.2862.peg.1191) or (g.2862.peg.1403 or g.2862.peg.1117) or g.2862.peg.194 or (g.2862.peg.1398 or g.2862.peg.1624).
- ATP [cytosol] + Glycylphenylalanine [extracellular space] + Water [cytosol] => ADP [cytosol] + Glycylphenylalanine [cytosol] + proton [cytosol] + hydrogenphosphate [cytosol]. Glycyl-L-phenylalanine transport via ABC system, encoded by (g.2862.peg.1059 or g.2862.peg.1163 or g.2862.peg.1199) or (g.2862.peg.1936 or g.2862.peg.1191) or (g.2862.peg.1403 or g.2862.peg.1117) or g.2862.peg.194 or (g.2862.peg.1624 or g.2862.peg.1398).
- ATP [cytosol] + Glycylproline [extracellular space] + Water [cytosol] => ADP [cytosol] + Glycylproline [cytosol] + proton [cytosol] + hydrogenphosphate [cytosol]. Glycyl-L-proline transport via ABC system, encoded by (g.2862.peg.1059 or g.2862.peg.1163 or g.2862.peg.1199) or (g.2862.peg.1191 or g.2862.peg.1936) or (g.2862.peg.1403 or g.2862.peg.1117) or g.2862.peg.194 or (g.2862.peg.1624 or g.2862.peg.1398).
- ATP [cytosol] + Glycyl-L-tyrosine [extracellular space] + Water [cytosol] => ADP [cytosol] + Glycyl-L-tyrosine [cytosol] + proton [cytosol] + hydrogenphosphate [cytosol]. Glycyl-L-tyrosine transport via ABC system, encoded by (g.2862.peg.1059 or g.2862.peg.1163 or g.2862.peg.1199) or (g.2862.peg.1936 or g.2862.peg.1191) or (g.2862.peg.1403 or g.2862.peg.1117) or g.2862.peg.194 or (g.2862.peg.1624 or g.2862.peg.1398).
- Glycine [extracellular space] + proton [extracellular space] <=> Glycine [cytosol] + proton [cytosol]. Glycine Reversible Transport via Proton Symport, no gene assigned.
- Guanine [extracellular space] <=> Guanine [cytosol]. Transport of Guanine, no gene assigned.
- Guanine [extracellular space] + proton [extracellular space] => Guanine [cytosol] + proton [cytosol]. guanine transport in via proton symport, no gene assigned.
- Water [extracellular space] <=> Water [cytosol]. H2O Transport via Diffusion, encoded by unknown gene.
- ATP [cytosol] + Water [cytosol] + Protoheme [extracellular space] => ADP [cytosol] + proton [cytosol] + Protoheme [cytosol] + hydrogenphosphate [cytosol]. Heme transport via ABC system (EC 3.6.3.41), encoded by unknown gene.
- ATP [cytosol] + Water [cytosol] + Hg2+ [cytosol] => ADP [cytosol] + proton [cytosol] + Hg2+ [extracellular space] + hydrogenphosphate [cytosol]. Mercury (Hg+2) ABC transporter, encoded by g.2862.peg.776.
- proton [cytosol] + histamium [cytosol] => proton [extracellular space] + histamium [extracellular space]. Histamine transport out via proton symport, no gene assigned.
- proton [extracellular space] + L-histidine [extracellular space] <=> proton [cytosol] + L-histidine [cytosol]. L-histidine reversible transport via proton symport, no gene assigned.
- ATP [cytosol] + Water [cytosol] + L-isoleucine [extracellular space] => ADP [cytosol] + proton [cytosol] + L-isoleucine [cytosol] + hydrogenphosphate [cytosol]. L-isoleucine transport via ABC system, encoded by g.2862.peg.1317 or g.2862.peg.1939 or g.2862.peg.1250 or g.2862.peg.1546 or g.2862.peg.1394.
- proton [extracellular space] + L-isoleucine [extracellular space] <=> proton [cytosol] + L-isoleucine [cytosol]. L-isoleucine reversible transport via proton symport, encoded by g.2862.peg.1879 or g.2862.peg.1922.
- Inosine [extracellular space] <=> Inosine [cytosol]. Transport of Inosine (Diffusion), no gene assigned.
- Lactose [extracellular space] + Phosphoenolpyruvate [cytosol] => Lactose 6-phosphate [cytosol] + pyruvate [cytosol]. Lactose transport via PEP:Pyr PTS, encoded by g.2862.peg.332 or g.2862.peg.181 or g.2862.peg.332.
- ATP [cytosol] + Water [cytosol] + L-leucine [extracellular space] => ADP [cytosol] + proton [cytosol] + L-leucine [cytosol] + hydrogenphosphate [cytosol]. L-leucine transport via ABC system, encoded by g.2862.peg.1317 or g.2862.peg.1939 or g.2862.peg.1250 or g.2862.peg.1546 or g.2862.peg.1394.
- proton [extracellular space] + L-leucine [extracellular space] <=> proton [cytosol] + L-leucine [cytosol]. L-leucine reversible transport via proton symport, encoded by g.2862.peg.1922 or g.2862.peg.1879.
- proton [extracellular space] + L-lysinium(1+) [extracellular space] <=> proton [cytosol] + L-lysinium(1+) [cytosol]. L-lysine reversible transport via proton symport, encoded by unknown gene.
- proton [extracellular space] + (S)-lactate [extracellular space] <=> proton [cytosol] + (S)-lactate [cytosol]. L-Lactate Reversible Transport via Proton Symport, encoded by g.2862.peg.1500.
- ATP [cytosol] + Water [cytosol] + Maltohexaose [extracellular space] => ADP [cytosol] + proton [cytosol] + Maltohexaose [cytosol] + hydrogenphosphate [cytosol]. maltohexaose transport via ABC system, encoded by (g.2862.peg.594 or g.2862.peg.568) or (g.2862.peg.497 or g.2862.peg.963) or (g.2862.peg.530 or g.2862.peg.154).
- ATP [cytosol] + Water [cytosol] + maltotriose [extracellular space] => ADP [cytosol] + proton [cytosol] + maltotriose [cytosol] + hydrogenphosphate [cytosol]. Maltotriose transport via ABC system (EC 3.6.3), encoded by unknown gene and (g.2862.peg.963 or g.2862.peg.497) and (g.2862.peg.530 or g.2862.peg.154) and (g.2862.peg.594 or g.2862.peg.568).
- ATP [cytosol] + Water [cytosol] + Maltose [extracellular space] => ADP [cytosol] + proton [cytosol] + Maltose [cytosol] + hydrogenphosphate [cytosol]. maltose transport via ABC system (EC 3.6.3.19), encoded by g.2862.peg.1642 or ((g.2862.peg.594 or g.2862.peg.568) and (g.2862.peg.497 or g.2862.peg.963) and (g.2862.peg.154 or g.2862.peg.530)).
- Maltose [extracellular space] + Phosphoenolpyruvate [cytosol] => Maltose 6-phosphate [cytosol] + pyruvate [cytosol]. maltose transport via PEP:Pyr PTS, encoded by g.2862.peg.1676 and g.2862.peg.410 and unknown gene and g.2862.peg.1676.
- D-Mannose [extracellular space] + Phosphoenolpyruvate [cytosol] => D-Mannose 6-phosphate [cytosol] + pyruvate [cytosol]. D-mannose transport via PEP:Pyr PTS, encoded by (g.2862.peg.914 or g.2862.peg.935) or (g.2862.peg.410 and g.2862.peg.717 and unknown gene and g.2862.peg.717 and (g.2862.peg.108 or g.2862.peg.162)).
- proton [extracellular space] + Melibiose [extracellular space] <=> proton [cytosol] + Melibiose [cytosol]. Melibiose transport in via symport, reversible, encoded by g.2862.peg.5.
- ATP [cytosol] + Water [cytosol] + L-methionyl-L-alanine [extracellular space] => ADP [cytosol] + proton [cytosol] + L-methionyl-L-alanine [cytosol] + hydrogenphosphate [cytosol]. L-methionyl-L-alanine transport via ABC system, encoded by (g.2862.peg.1163 or g.2862.peg.1199 or g.2862.peg.1059) or (g.2862.peg.1191 or g.2862.peg.1936) or (g.2862.peg.1117 or g.2862.peg.1403) or g.2862.peg.194 or (g.2862.peg.1624 or g.2862.peg.1398).
- ATP [cytosol] + Water [cytosol] + D-Methionine [extracellular space] => ADP [cytosol] + proton [cytosol] + D-Methionine [cytosol] + hydrogenphosphate [cytosol]. D-methionine transport via ABC system, encoded by unknown gene and (g.2862.peg.1988 or g.2862.peg.67 or g.2862.peg.1132) and (g.2862.peg.854 or g.2862.peg.1898).
- ATP [cytosol] + Water [cytosol] + L-Methionine Sulfoxide [extracellular space] => ADP [cytosol] + proton [cytosol] + L-Methionine Sulfoxide [cytosol] + hydrogenphosphate [cytosol]. L-methionine S-oxide transport via ABC system, encoded by (g.2862.peg.854 or g.2862.peg.1898) and unknown gene and (g.2862.peg.1988 or g.2862.peg.67 or g.2862.peg.1132).
- L-Methionine Sulfoxide + Reduced thioredoxin <=> Water + L-methionine + Oxidized thioredoxin in the cytosol. L-methionine-S-oxide reductase, reversible, encoded by g.2862.peg.1568 or g.2862.peg.363.
- proton [extracellular space] + L-methionine [extracellular space] <=> proton [cytosol] + L-methionine [cytosol]. L-methionine reversible transport via proton symport, no gene assigned.
- ATP [cytosol] + Water [cytosol] + L-methionine-R-sulfoxide [extracellular space] => ADP [cytosol] + proton [cytosol] + L-methionine-R-sulfoxide [cytosol] + hydrogenphosphate [cytosol]. L-methionine R-oxide transport via ABC system, encoded by (g.2862.peg.1132 or g.2862.peg.67 or g.2862.peg.1988) and unknown gene and (g.2862.peg.854 or g.2862.peg.1898).
- ATP [cytosol] + Water [cytosol] + L-methionine [extracellular space] => ADP [cytosol] + proton [cytosol] + L-methionine [cytosol] + hydrogenphosphate [cytosol]. L-methionine transport via ABC system, encoded by (g.2862.peg.1132 or g.2862.peg.1988 or g.2862.peg.67) and unknown gene and (g.2862.peg.1898 or g.2862.peg.854).
- Menaquinone 8 [cytosol] <=> Menaquinone 8 [extracellular space]. Menaquinone Secretion/ Uptake (Menaquinone 8), no gene assigned.
- D-Mannitol [extracellular space] + Phosphoenolpyruvate [cytosol] => D-Mannitol 1-phosphate [cytosol] + pyruvate [cytosol]. mannitol transport via PEP:Pyr PTS, encoded by g.2862.peg.410 and unknown genes.
- ATP [cytosol] + Water [cytosol] + Mn2+ [extracellular space] => ADP [cytosol] + proton [cytosol] + Mn2+ [cytosol] + hydrogenphosphate [cytosol]. manganese transport via ABC system (EC 3.6.3.35), encoded by g.2862.peg.1822 and unknown gene and g.2862.peg.1604 and g.2862.peg.1955.
- proton [cytosol] + Nicotinate [cytosol] <=> proton [extracellular space] + Nicotinate [extracellular space]. Nicotinic acid transport by proton symport reversible, no gene assigned.
- proton [extracellular space] + Sodium [cytosol] <=> proton [cytosol] + Sodium [extracellular space]. Sodium Proton Antiporter (H:Na Is 1:1), encoded by (g.2862.peg.2214 or g.2862.peg.1940) or (unknown gene and (g.2862.peg.2214 or g.2862.peg.1940)).
- Ammonium [extracellular space] <=> Ammonium [cytosol]. Transport of Ammonium ion, encoded by g.2862.peg.1154.
- Nitrite [cytosol] + Nitrate [extracellular space] => Nitrite [extracellular space] + Nitrate [cytosol]. nitrate transport in via nitrite antiport, no gene assigned.
- O2 [extracellular space] <=> O2 [cytosol]. O2 Transport (Diffusion), encoded by unknown gene.
- proton [extracellular space] + octadecanoate (n-C18:0) [extracellular space] => proton [cytosol] + octadecanoate (n-C18:0) [cytosol]. Octadecanoate transport via proton symport, encoded by unknown gene.
- ATP [cytosol] + Water [cytosol] + Lead [cytosol] => ADP [cytosol] + proton [cytosol] + Lead [extracellular space] + hydrogenphosphate [cytosol]. Lead (Pb+2) ABC transporter, encoded by g.2862.peg.776.
- proton [extracellular space] + L-phenylalanine [extracellular space] <=> proton [cytosol] + L-phenylalanine [cytosol]. L-phenylalanine reversible transport via proton symport, no gene assigned.
- ATP [cytosol] + Water [cytosol] + hydrogenphosphate [extracellular space] => ADP [cytosol] + proton [cytosol] + 2 hydrogenphosphate [cytosol]. phosphate transport via ABC system (EC 3.6.3.27), encoded by (g.2862.peg.1584 or g.2862.peg.166 or g.2862.peg.29) and (g.2862.peg.968 or g.2862.peg.1684) and (g.2862.peg.1176 or g.2862.peg.290) and (g.2862.peg.774 or g.2862.peg.1571).
- 3 Sodium [extracellular space] + hydrogenphosphate [extracellular space] => 3 Sodium [cytosol] + hydrogenphosphate [cytosol]. PIt7ir, encoded by g.2862.peg.867.
- ATP [cytosol] + Water [cytosol] + (R)-Pantothenate [extracellular space] => ADP [cytosol] + proton [cytosol] + hydrogenphosphate [cytosol] + (R)-Pantothenate [cytosol]. Pantothenate transport via ECF transporter, no gene assigned.
- propionate [cytosol] => propionate [extracellular space]. propionate transporter, irreversible, no gene assigned.
- ATP [cytosol] + Water [cytosol] + L-proline [extracellular space] => ADP [cytosol] + proton [cytosol] + hydrogenphosphate [cytosol] + L-proline [cytosol]. L-proline transport via ABC system, encoded by g.2862.peg.2060 or g.2862.peg.2116.
- proton [extracellular space] + L-proline [extracellular space] <=> proton [cytosol] + L-proline [cytosol]. L-Proline Reversible Transport via Proton Symport, no gene assigned.
- ATP [cytosol] + Water [cytosol] + Putrescine [extracellular space] => ADP [cytosol] + proton [cytosol] + hydrogenphosphate [cytosol] + Putrescine [cytosol]. Putrescine-ABC transport (EC 3.6.3.31), encoded by unknown gene and g.2862.peg.2002 and unknown gene and g.2862.peg.2095 and g.2862.peg.2103 and g.2862.peg.2144 and unknown gene.
- ATP [cytosol] + Water [cytosol] + Pyridoxamine [extracellular space] => ADP [cytosol] + proton [cytosol] + hydrogenphosphate [cytosol] + Pyridoxamine [cytosol]. Pyridoxamine transport via ECF transporter, no gene assigned.
- ATP [cytosol] + Water [cytosol] + Pyridoxine [extracellular space] => ADP [cytosol] + proton [cytosol] + hydrogenphosphate [cytosol] + Pyridoxine [cytosol]. Pyridoxine transport via ECF transporter, no gene assigned.
- ATP [cytosol] + Water [cytosol] + Pyridoxal [extracellular space] => ADP [cytosol] + proton [cytosol] + hydrogenphosphate [cytosol] + Pyridoxal [cytosol]. Pyridoxal transport via ECF transporter, no gene assigned.
- ATP [cytosol] + Water [cytosol] + Ubiquinone-8 [extracellular space] => ADP [cytosol] + proton [cytosol] + hydrogenphosphate [cytosol] + Ubiquinone-8 [cytosol]. Ubiquinone-8 uptake via ABC transporter, no gene assigned.
- proton [extracellular space] + Riboflavin [extracellular space] <=> proton [cytosol] + Riboflavin [cytosol]. riboflavin transport in via proton symport reversible, encoded by g.2862.peg.1701.
- Phosphoenolpyruvate [cytosol] + Salicin [extracellular space] => pyruvate [cytosol] + Salicin 6-phosphate [cytosol]. salicin transport via PEP:Pyr PTS, encoded by unknown genes and g.2862.peg.410.
- Phosphoenolpyruvate [cytosol] + D-glucitol [extracellular space] => pyruvate [cytosol] + D-Sorbitol 6-phosphate [cytosol]. D sorbitol transport via PEPPyr PTS, encoded by g.2862.peg.410 and unknown genes.
- proton [extracellular space] + L-serine [extracellular space] <=> proton [cytosol] + L-serine [cytosol]. L-serine reversible transport via proton symport, no gene assigned.
- ATP [cytosol] + Water [cytosol] + Siroheme [extracellular space] => ADP [cytosol] + proton [cytosol] + hydrogenphosphate [cytosol] + Siroheme [cytosol]. Siroheme transport via ABC system, no gene assigned.
- proton [extracellular space] + sulfate [extracellular space] <=> proton [cytosol] + sulfate [cytosol]. sulfate transport in via proton symport, encoded by unknown gene.
- ATP [cytosol] + Water [cytosol] + Spermidine [extracellular space] => ADP [cytosol] + proton [cytosol] + hydrogenphosphate [cytosol] + Spermidine [cytosol]. spermidine transport via ABC system (EC 3.6.3.31), encoded by g.2862.peg.2144 and g.2862.peg.2103 and unknown genes and g.2862.peg.2002 and g.2862.peg.2095 and unknown gene.
- proton [cytosol] + serotonin(1+) [cytosol] => proton [extracellular space] + serotonin(1+) [extracellular space]. Dopamine transport out via proton symport, no gene assigned.
- proton [extracellular space] + Succinate [extracellular space] <=> proton [cytosol] + Succinate [cytosol]. succinate transport via proton symport, no gene assigned.
- Phosphoenolpyruvate [cytosol] + Sucrose [extracellular space] => pyruvate [cytosol] + Sucrose 6-phosphate [cytosol]. sucrose transport via PEP:Pyr PTS, encoded by g.2862.peg.1270 and g.2862.peg.1270 and unknown gene and g.2862.peg.410.
- proton [extracellular space] + Thymidine [extracellular space] <=> proton [cytosol] + Thymidine [cytosol]. Thymidine Transport in via Proton Symport Reversible, no gene assigned.
- proton [cytosol] + Thiamin [extracellular space] <=> proton [extracellular space] + Thiamin [cytosol]. Thiamine Transport in via Proton Antiport, encoded by unknown gene.
- proton [extracellular space] + L-threonine [extracellular space] <=> proton [cytosol] + L-threonine [cytosol]. L-threonine reversible transport via proton symport, no gene assigned.
- proton [extracellular space] + trimethylamine [extracellular space] <=> proton [cytosol] + trimethylamine [cytosol]. Trimethylamine transport via proton symport, reversible, no gene assigned.
- Phosphoenolpyruvate [cytosol] + Trehalose [extracellular space] => pyruvate [cytosol] + alpha,alpha-Trehalose 6-phosphate [cytosol]. trehalose transport via PEP:Pyr PTS (EC 2.7.1.69), encoded by g.2862.peg.410 and unknown gene and g.2862.peg.1203 and g.2862.peg.1203.
- proton [extracellular space] + L-tryptophan [extracellular space] <=> proton [cytosol] + L-tryptophan [cytosol]. L-tryptophan reversible transport via proton symport, encoded by unknown gene.
- proton [cytosol] + tryptaminium [cytosol] => proton [extracellular space] + tryptaminium [extracellular space]. Tryptamine transport out via proton symport, no gene assigned.
- proton [extracellular space] + tyraminium [extracellular space] <=> proton [cytosol] + tyraminium [cytosol]. Tyramine transport in via proton symport reversible, no gene assigned.
- proton [extracellular space] + L-tyrosine [extracellular space] <=> proton [cytosol] + L-tyrosine [cytosol]. L-tyrosine reversible transport via proton symport, no gene assigned.
- proton [extracellular space] + uracil [extracellular space] => proton [cytosol] + uracil [cytosol]. uracil transport in via proton symport, encoded by g.2862.peg.1221.
- proton [extracellular space] + Uridine [extracellular space] <=> proton [cytosol] + Uridine [cytosol]. Uridine Transport in via Proton Symport Reversible, no gene assigned.
- ATP [cytosol] + Water [cytosol] + L-valine [extracellular space] => ADP [cytosol] + proton [cytosol] + hydrogenphosphate [cytosol] + L-valine [cytosol]. L-valine transport via ABC system, encoded by g.2862.peg.1317 or g.2862.peg.1939 or g.2862.peg.1250 or g.2862.peg.1546 or g.2862.peg.1394.
- proton [extracellular space] + L-valine [extracellular space] <=> proton [cytosol] + L-valine [cytosol]. L-valine reversible transport via proton symport, encoded by g.2862.peg.1879 or g.2862.peg.1922.
- proton [extracellular space] + Xanthine [extracellular space] => proton [cytosol] + Xanthine [cytosol]. xanthine transport in via proton symport, encoded by g.2862.peg.2070.
- ATP [cytosol] + Water [cytosol] + Zinc [extracellular space] => ADP [cytosol] + proton [cytosol] + hydrogenphosphate [cytosol] + Zinc [cytosol]. zinc transport via ABC system (EC 3.6.3.5), encoded by unknown gene and g.2862.peg.2027 and g.2862.peg.515.
- Chloride [extracellular space] <=> Chloride [cytosol]. Major Facilitator(MFS) TCDB:2.A.1.14.6, encoded by g.2862.peg.1239 or g.2862.peg.357.
- ATP [cytosol] + Cu2+ [extracellular space] + Water [cytosol] => ADP [cytosol] + Cu2+ [cytosol] + proton [cytosol] + hydrogenphosphate [cytosol]. Copper transport via ABC system (EC 3.6.3.4), encoded by g.2862.peg.941 or g.2862.peg.776.
- ATP [cytosol] + Cu2+ [cytosol] + Water [cytosol] => ADP [cytosol] + Cu2+ [extracellular space] + proton [cytosol] + hydrogenphosphate [cytosol]. Copper export via ATPase (EC 3.6.3, 3.6.3.4), encoded by g.2862.peg.776 or g.2862.peg.941.
- potassium [extracellular space] <=> potassium [cytosol]. potassium transport via uniport reversible (facilitated diffusion), encoded by g.2862.peg.1948.
- proton [extracellular space] + potassium [cytosol] => proton [cytosol] + potassium [extracellular space]. potassium proton antiporter irreversible, encoded by g.2862.peg.1277 or g.2862.peg.1626.
- ATP [cytosol] + Water [cytosol] + magnesium [extracellular space] => ADP [cytosol] + proton [cytosol] + magnesium [cytosol] + hydrogenphosphate [cytosol]. magnesium transport via ABC system (EC 3.6.3.2), encoded by unknown gene.
- magnesium [cytosol] <=> magnesium [extracellular space]. magnesium transport in/out via permease (no H+), encoded by g.2862.peg.684 or g.2862.peg.1021.
- ATP [cytosol] + Water [cytosol] + D-ribose [cytosol] => ADP [cytosol] + proton [cytosol] + hydrogenphosphate [cytosol] + D-ribose [extracellular space]. D-ribose transport out via ABC system, encoded by g.2862.peg.296 and g.2862.peg.670 and g.2862.peg.126 and g.2862.peg.884.
- ATP [cytosol] + Water [cytosol] + D-ribose [extracellular space] => ADP [cytosol] + proton [cytosol] + hydrogenphosphate [cytosol] + D-ribose [cytosol]. D-ribose transport via ABC system (EC 3.6.3.17), encoded by g.2862.peg.884 and g.2862.peg.126 and g.2862.peg.670 and g.2862.peg.296.